Glyoxylate and dicarboxylate metabolism in Acinetobacter baumannii AB 1650 8
Subsystem of AGORA2 Acinetobacter baumannii AB 1650 8, a genome-scale metabolic model of Acinetobacter baumannii AB 1650 8, version 2.01. It holds 15 reactions and 20 genes.

- Formamide + Water => Formate + Ammonium in the cytosol. formamidase (EC 3.5.1.49), no gene assigned.
- Formate + Nicotinamide adenine dinucleotide => Carbon dioxide + Nicotinamide adenine dinucleotide - reduced in the cytosol. Formate Dehydrogenase (EC 1.2.1.2), encoded by B746_RS0101770 or B746_RS0101775.
- Oxidized ferredoxin + 2 L-glutamate <=> 2-Oxoglutarate + Reduced ferredoxin + L-glutamine in the cytosol. glu-L[c]:ferredoxin oxidoreductase (transaminating) (EC 1.4.7.1), encoded by 1221250.3.3602_5.peg.
- Coenzyme A + proton + L-malate <=> Acetyl-CoA + glyoxylate + Water in the cytosol. Glyoxylate synthase, reversible (EC 2.3.3.9), encoded by 1221250.3.2995_45.peg.
- glyoxylate + Water + Nicotinamide adenine dinucleotide => 2 proton + Nicotinamide adenine dinucleotide - reduced + oxalate(2-) in the cytosol. Glyoxylate Oxidase, encoded by B746_RS0101120 or B746_RS0110090 or B746_RS0107175 or B746_RS0116725 or B746_RS0118080 or B746_RS0106760 or B746_RS0108275 or B746_RS0114760.
- glyoxylate + proton + Nicotinamide adenine dinucleotide - reduced => glycolate + Nicotinamide adenine dinucleotide in the cytosol. Glycolate dehydrogenase (NAD) (EC 1.1.1.26), encoded by B746_RS0107030 and B746_RS0107030.
- glyoxylate + proton + Nicotinamide adenine dinucleotide phosphate - reduced => glycolate + Nicotinamide adenine dinucleotide phosphate in the cytosol. Glycolate Dehydrogenase (NADP) (EC 1.1.1.79), encoded by B746_RS0107030 and B746_RS0107030.
- 3-hydroxypyruvate <=> 2-Hydroxy-3-oxopropanoate in the cytosol. hydroxypyruvate isomerase (EC 5.3.1.22), encoded by B746_RS0108670.
- 2-Hydroxy-3-oxopropanoate + proton + Nicotinamide adenine dinucleotide - reduced => D-glycerate + Nicotinamide adenine dinucleotide in the cytosol. tartronate semialdehyde reductase irreversible, encoded by B746_RS0115015.
- 2-Hydroxy-3-oxopropanoate + proton + Nicotinamide adenine dinucleotide phosphate - reduced <=> D-glycerate + Nicotinamide adenine dinucleotide phosphate in the cytosol. tartronate semialdehyde reductase, NADP (EC 1.1.1.60), encoded by B746_RS0115015.
- 2-phosphonatoglycolate(3-) + Water => glycolate + hydrogenphosphate in the cytosol. Phosphoglycolate Phosphatase (EC 3.1.3.18), encoded by B746_RS0100530 or B746_RS0105520.
- proton + L-tartrate => Carbon dioxide + D-glycerate in the cytosol. (R,R)-tartrate carboxy-lyase (D-glycerate-forming), irreversible, encoded by B746_RS0105395 and B746_RS0105395.
- L-tartrate => Water + Oxaloacetate in the cytosol. L(+)-tartrate dehydratase (EC 4.2.1.32), encoded by B746_RS0117005 or B746_RS0117000.
- Nicotinamide adenine dinucleotide + L-tartrate <=> proton + Nicotinamide adenine dinucleotide - reduced + Oxaloglycolate in the cytosol. tartrate dehydrogenase (EC 1.1.1.93), encoded by B746_RS0105395 and B746_RS0105395.
- Nicotinamide adenine dinucleotide + meso-Tartrate <=> proton + Nicotinamide adenine dinucleotide - reduced + Oxaloglycolate in the cytosol. meso-Tartaric acid:NAD+ oxidoreductase (EC 1.1.1.93), encoded by B746_RS0105395 and B746_RS0105395.

Genes: B746_RS0101770, B746_RS0101775, 1221250.3.3602_5.peg, B746_RS0101120, B746_RS0110090, B746_RS0107175, B746_RS0116725, B746_RS0118080, B746_RS0106760, B746_RS0108275, B746_RS0114760, 1221250.3.2995_45.peg, B746_RS0107030, B746_RS0108670, B746_RS0100530, B746_RS0105520, B746_RS0105395, B746_RS0117005, B746_RS0117000, B746_RS0115015